Inorganic Ion Transport and Metabolism in an organism or community that the file does not name
Subsystem of D3R19 (sirno/niche_expansion_data), a genome-scale metabolic model of an organism or community that the file does not name. It holds 40 reactions and 26 genes.
The model file names no subsystems; reactions are grouped by the subsystem or pathway that their identifiers have in BiGG, VMH, KEGG or MetaCyc, so a group may be only a fragment of its pathway.

reaction | equation | compartment | EC | gene rule | PMID
ASR: Arsenate reductase | Arsenate + 2 Reduced glutathione -> Arsenite + Oxidized glutathione + H2O | cytosol | 1.20.4.1 | SEED_fig_6666666_289145_peg_3043 | -
CAt6pp: Calcium / sodium antiporter (1:1) | Calcium [cytosol] + Sodium [periplasm] <-> Sodium [cytosol] + Calcium [periplasm] | several | - | SEED_fig_6666666_289145_peg_898 | -
CLt3_2pp: Chloride transport out via proton antiport (2:1) (periplasm) | H+ [cytosol] + 2 Chloride [periplasm] -> 2 Chloride [cytosol] + H+ [periplasm] | several | - | SEED_fig_6666666_289145_peg_3258 | -
COBALT2abcpp: Cobalt (Co+2) ABC transporter (periplasm) | ATP [cytosol] + Co2+ [cytosol] + H2O [cytosol] -> ADP [cytosol] + H+ [cytosol] + Phosphate [cytosol] + Co2+ [periplasm] | several | - | SEED_fig_6666666_289145_peg_2579 | -
COBALT2t3pp: Cobalt (Co+2) transport out via proton antiport (periplasm) | Co2+ [cytosol] + H+ [periplasm] -> H+ [cytosol] + Co2+ [periplasm] | several | - | SEED_fig_6666666_289145_peg_1729 or SEED_fig_6666666_289145_peg_940 | -
FDMO2: FMNH2-dependent monooxygenase (methanesulfonate) | Reduced FMN + Methanesulfonate + O2 -> Formaldehyde + FMN + H+ + H2O + Sulfite | cytosol | 1.14.14.5 | - | -
FDMO4: FMNH2-dependent monooxygenase (butanesulfonate) | Butanesulfonate + Reduced FMN + O2 -> Butanal + FMN + H+ + H2O + Sulfite | cytosol | 1.14.14.5 | - | -
FE2abcpp: Iron (II) transport via ABC system (periplasm) | ATP [cytosol] + H2O [cytosol] + Fe2+ [periplasm] -> ADP [cytosol] + Fe2+ [cytosol] + H+ [cytosol] + Phosphate [cytosol] | several | - | SEED_fig_6666666_289145_peg_805 | -
FE3DCITabcpp: Iron transport from ferric-dicitrate via ABC system (periplasm) | ATP [cytosol] + H2O [cytosol] + Fe(III)dicitrate [periplasm] -> ADP [cytosol] + 2 Citrate [cytosol] + Fe3+ [cytosol] + H+ [cytosol] + Phosphate [cytosol] | several | - | SEED_fig_6666666_289145_peg_891 | -
FEENTERabcpp: Fe-enterobactin transport via ABC system (periplasm) | ATP [cytosol] + H2O [cytosol] + Fe-enterobactin [periplasm] -> ADP [cytosol] + Fe-enterobactin [cytosol] + H+ [cytosol] + Phosphate [cytosol] | several | 3.6.3.34 | - | -
FEENTERR3: Fe-enterobactin reduction (Fe(III)-unloading) | 2 Fe-enterobactin + Reduced riboflavin -> 2 Enterochelin + 2 Fe2+ + 2 H+ + Riboflavin | cytosol | - | - | -
FEENTERtex: Enterochelin transport (secretion periplasm) | Enterochelin [periplasm] + H+ [periplasm] -> H+ [cytosol] + Enterochelin [extracellular space] | several | - | - | -
MG2uabcpp: Magnesium (Mg+2) ABC transporter (ubtake, periplasm) | ATP [cytosol] + H2O [cytosol] + Magnesium [periplasm] -> ADP [cytosol] + H+ [cytosol] + Magnesium [cytosol] + Phosphate [cytosol] | several | 3.6.3.2 | SEED_fig_6666666_289145_peg_3323 | -
MOBDabcpp: Molybdate transport via ABC system (periplasm) | ATP [cytosol] + H2O [cytosol] + Molybdate [periplasm] -> ADP [cytosol] + H+ [cytosol] + Molybdate [cytosol] + Phosphate [cytosol] | several | 3.6.3.29 | SEED_fig_6666666_289145_peg_1656 or SEED_fig_6666666_289145_peg_2582 or SEED_fig_6666666_289145_peg_279 or SEED_fig_6666666_289145_peg_466 | -
NAt3_2pp: Sodium proton antiporter (H:NA is 2) (periplasm) | Sodium [cytosol] + 2 H+ [periplasm] -> 2 H+ [cytosol] + Sodium [periplasm] | several | - | SEED_fig_6666666_289145_peg_2283 | -
NAt3pp: Sodium transport out via proton antiport (cytoplasm to periplasm) | Sodium [cytosol] + H+ [periplasm] -> H+ [cytosol] + Sodium [periplasm] | several | - | SEED_fig_6666666_289145_peg_1719 or SEED_fig_6666666_289145_peg_1934 or SEED_fig_6666666_289145_peg_2989 | -
NH4tpp: Ammonia reversible transport (periplasm) | Ammonium [periplasm] <-> Ammonium [cytosol] | several | - | none (spontaneous) | -
NO3t7pp: Nitrate transport in via nitrite antiport (periplasm) | Nitrite [cytosol] + Nitrate [periplasm] -> Nitrate [cytosol] + Nitrite [periplasm] | several | - | - | -
O2tpp: O2 transport via diffusion (periplasm) | O2 [periplasm] <-> O2 [cytosol] | several | - | none (spontaneous) | -
SALCHS2FEtonex: Salmochelin s2 Fe III import | H+ [periplasm] + Salmochelin-S2-Fe-III [extracellular space] -> H+ [cytosol] + Salmochelin-S2-Fe-III [periplasm] | several | - | SEED_fig_6666666_289145_peg_38 | -
SALCHS2FEabcpp: Salmochelin s2 Fe III transport via ABC system periplasm | ATP [cytosol] + H2O [cytosol] + Salmochelin-S2-Fe-III [periplasm] -> ADP [cytosol] + H+ [cytosol] + Phosphate [cytosol] + Salmochelin-S2-Fe-III [cytosol] | several | - | - | -
SALCHS2FER3: Salmochelin s2 Fe III reduction and offloading | Reduced riboflavin + 2 Salmochelin-S2-Fe-III -> 2 Fe2+ + 2 H+ + Riboflavin + 2 Salmochelin-S2 | cytosol | - | - | -
SALCHS2H: Salmochelin s2 hydrolase | H2O + Salmochelin-S2 -> Salmochelin-S1 + Salmochelin-SX | cytosol | - | - | -
SALCHS1H: Salmochelin s1 hydrolase | H2O + Salmochelin-S1 -> 2,3-dihydroxybenzoylserine + Salmochelin-SX | cytosol | - | - | -
SALCHS4FEabcpp: Salmochelin S4 Fe III transport via ABC system periplasm | ATP [cytosol] + H2O [cytosol] + Salmochelin-S4-Fe-III [periplasm] -> ADP [cytosol] + H+ [cytosol] + Phosphate [cytosol] + Salmochelin-S4-Fe-III [cytosol] | several | - | - | -
SALCHS4FER3: Salmochelin S4 Fe III reduction Fe III unloading | Reduced riboflavin + 2 Salmochelin-S4-Fe-III -> 2 Fe2+ + 2 H+ + Riboflavin + 2 Salmochelin-S4 | cytosol | - | - | -
SALCHS4tex: Salmochelin S4 transport secretion periplasm | H+ [periplasm] + Salmochelin-S4 [periplasm] -> H+ [cytosol] + Salmochelin-S4 [extracellular space] | several | - | - | -
SULabcpp: Sulfate transport via ABC system (periplasm) | ATP [cytosol] + H2O [cytosol] + Sulfate [periplasm] -> ADP [cytosol] + H+ [cytosol] + Phosphate [cytosol] + Sulfate [cytosol] | several | 3.6.3.25 | SEED_fig_6666666_289145_peg_1656 or SEED_fig_6666666_289145_peg_2582 or SEED_fig_6666666_289145_peg_279 or SEED_fig_6666666_289145_peg_466 | -
TSULabcpp: Thiosulfate transport via ABC system (periplasm) | ATP [cytosol] + H2O [cytosol] + Thiosulfate [periplasm] -> ADP [cytosol] + H+ [cytosol] + Phosphate [cytosol] + Thiosulfate [cytosol] | several | 3.6.3.25 | SEED_fig_6666666_289145_peg_1656 or SEED_fig_6666666_289145_peg_2582 or SEED_fig_6666666_289145_peg_279 or SEED_fig_6666666_289145_peg_466 | -
CD2t3pp: Cadmium (Cd+2) transport out via proton antiport (periplasm) | Cadmium [cytosol] + H+ [periplasm] -> H+ [cytosol] + Cadmium [periplasm] | several | - | SEED_fig_6666666_289145_peg_1729 or SEED_fig_6666666_289145_peg_940 | -
CD2tpp: Cadmium (+2) transport in via permease (no H+) | Cadmium [periplasm] -> Cadmium [cytosol] | several | - | - | -
Kt2pp: Potassium transport in via proton symport (periplasm) | H+ [periplasm] + Potassium [periplasm] -> H+ [cytosol] + Potassium [cytosol] | several | - | SEED_fig_6666666_289145_peg_162 or SEED_fig_6666666_289145_peg_163 or SEED_fig_6666666_289145_peg_401 or (SEED_fig_6666666_289145_peg_162 and SEED_fig_6666666_289145_peg_163) | -
Kt3pp: Potassium transport out via proton antiport (periplasm) | Potassium [cytosol] + H+ [periplasm] -> H+ [cytosol] + Potassium [periplasm] | several | - | SEED_fig_6666666_289145_peg_2754 or SEED_fig_6666666_289145_peg_2989 | -
MN2t3pp: Manganese (Mn+2) transport out via proton antiport (periplasm) | Mn2+ [cytosol] + H+ [periplasm] -> H+ [cytosol] + Mn2+ [periplasm] | several | - | SEED_fig_6666666_289145_peg_1729 or SEED_fig_6666666_289145_peg_940 | -
MNabc_1: Manganese Mn2 transport via ABC system periplasm | ATP [cytosol] + H2O [cytosol] + Mn2+ [periplasm] -> ADP [cytosol] + H+ [cytosol] + Mn2+ [cytosol] + Phosphate [cytosol] | several | 3.6.3.35 | SEED_fig_6666666_289145_peg_1793 | -
NI2t3pp: Nickle (Ni+2) transport out via proton antiport (periplasm) | Nickel [cytosol] + H+ [periplasm] -> H+ [cytosol] + Nickel [periplasm] | several | - | SEED_fig_6666666_289145_peg_1729 or SEED_fig_6666666_289145_peg_940 | -
NI2uabcpp: Nickel transport via ABC system (uptake, periplasm) | ATP [cytosol] + H2O [cytosol] + Nickel [periplasm] -> ADP [cytosol] + H+ [cytosol] + Nickel [cytosol] + Phosphate [cytosol] | several | 3.6.3.24 | SEED_fig_6666666_289145_peg_2261 | -
ZN2abcpp: Zinc (Zn+2) ABC transporter, efflux (periplasm) | ATP [cytosol] + H2O [cytosol] + Zinc [cytosol] -> ADP [cytosol] + H+ [cytosol] + Phosphate [cytosol] + Zinc [periplasm] | several | 3.6.3.5 | SEED_fig_6666666_289145_peg_742 | -
ZNabcpp: Zinc (Zn+2) transport via ABC system (periplasm) | ATP [cytosol] + H2O [cytosol] + Zinc [periplasm] -> ADP [cytosol] + H+ [cytosol] + Phosphate [cytosol] + Zinc [cytosol] | several | 3.6.3.5 | SEED_fig_6666666_289145_peg_2480 or SEED_fig_6666666_289145_peg_279 | -
ZN2t3pp: Zinc (Zn+2) transport out via proton antiport (periplasm) | Zinc [cytosol] + H+ [periplasm] -> H+ [cytosol] + Zinc [periplasm] | several | - | SEED_fig_6666666_289145_peg_1729 or SEED_fig_6666666_289145_peg_940 | -

Genes: SEED_fig_6666666_289145_peg_3043, SEED_fig_6666666_289145_peg_898, SEED_fig_6666666_289145_peg_1729, SEED_fig_6666666_289145_peg_940, SEED_fig_6666666_289145_peg_3258, SEED_fig_6666666_289145_peg_2579, SEED_fig_6666666_289145_peg_805, SEED_fig_6666666_289145_peg_891, SEED_fig_6666666_289145_peg_162, SEED_fig_6666666_289145_peg_163, SEED_fig_6666666_289145_peg_401, SEED_fig_6666666_289145_peg_2754, SEED_fig_6666666_289145_peg_2989, SEED_fig_6666666_289145_peg_3323, SEED_fig_6666666_289145_peg_1793, SEED_fig_6666666_289145_peg_1656, SEED_fig_6666666_289145_peg_2582, SEED_fig_6666666_289145_peg_279, SEED_fig_6666666_289145_peg_466, SEED_fig_6666666_289145_peg_2283, SEED_fig_6666666_289145_peg_1719, SEED_fig_6666666_289145_peg_1934, SEED_fig_6666666_289145_peg_2261, SEED_fig_6666666_289145_peg_38, SEED_fig_6666666_289145_peg_742, SEED_fig_6666666_289145_peg_2480